One subsystem of EMBL GEMs Veillonella seminalis ACS 216 V Col6b, a genome-scale metabolic model of Veillonella seminalis ACS 216 V Col6b: 11 reactions and 11 genes.
The model file names no subsystems; reactions are grouped by the subsystem or pathway that their identifiers have in BiGG, VMH, KEGG or MetaCyc, so a group may be only a fragment of its pathway.

reaction | equation | compartment | EC | gene rule | PMID
Formate dehydrogenase (quinone-8: 2 protons) | Formate [cytosol] + 3 H+ [cytosol] + Ubiquinone-8 [cytosol] -> CO2 [cytosol] + Ubiquinol-8 [cytosol] + 2 H+ [extracellular space] | several | 1.2.2.1 | fdhF | -
Hydrogenase (ubiquinone-8: 2 protons) | 2 H+ [cytosol] + H2 [cytosol] + Ubiquinone-8 [cytosol] -> Ubiquinol-8 [cytosol] + 2 H+ [extracellular space] | several | - | cybH and WP_006555093.1 and WP_006555094.1 | -
Hydrogenase (ubiquinone-8: 2 protons) (periplasm) | 2 H+ [cytosol] + H2 [cytosol] + Ubiquinone-8 [cytosol] -> Ubiquinol-8 [cytosol] + 2 H+ [periplasm] | several | - | cybH and WP_006555093.1 and WP_006555094.1 | -
Hydrogenase (menaquinone8: 2 protons) (periplasm) | 2 H+ [cytosol] + H2 [cytosol] + Menaquinone 8 [cytosol] -> Menaquinol 8 [cytosol] + 2 H+ [periplasm] | several | - | cybH and WP_006555093.1 and WP_006555094.1 | -
L-Lactate dehydrogenase (ubiquinone) | L-Lactate + Ubiquinone-8 -> Pyruvate + Ubiquinol-8 | cytosol | 1.1.2.3 | EO126_RS01105 and EO126_RS01110 and EO126_RS01115 | -
L-Lactate dehydrogenase (menaquinone) | L-Lactate + Menaquinone 8 -> Menaquinol 8 + Pyruvate | cytosol | 1.1.2.3 | EO126_RS01105 and EO126_RS01110 and EO126_RS01115 | -
Nitrite Reductase (NADH) | 5 H+ + 3 NADH + Nitrite -> 2 H2O + 3 NAD+ + Ammonium | cytosol | 1.7.1.4 | WP_006555277.1 | -
Thioredoxin reductase (NADPH) | H+ + NADPH + Oxidized thioredoxin -> NADP+ + Reduced thioredoxin | cytosol | 1.8.1.9 | WP_006554901.1 or trxA or WP_006555095.1 | -
Hydrogenase (Demethylmenaquinone-8: 2 protons) | 2-Demethylmenaquinone 8 [cytosol] + 2 H+ [cytosol] + H2 [cytosol] -> 2-Demethylmenaquinol 8 [cytosol] + 2 H+ [extracellular space] | several | 1.18.99.1 | cybH and WP_006555093.1 and WP_006555094.1 | -
Trimethylamine N-oxide reductase (demethylmenaquinol 8) | 2-Demethylmenaquinol 8 [cytosol] + H+ [extracellular space] + Trimethylamine N-oxide [extracellular space] -> 2-Demethylmenaquinone 8 [cytosol] + H2O [extracellular space] + Trimethylamine [extracellular space] | several | - | - | -
Hydrogenase (Demethylmenaquinone-8: 2 protons) (periplasm) | 2-Demethylmenaquinone 8 [cytosol] + 2 H+ [cytosol] + H2 [cytosol] -> 2-Demethylmenaquinol 8 [cytosol] + 2 H+ [periplasm] | several | 1.18.99.1 | cybH and WP_006555093.1 and WP_006555094.1 | -

Subsystem: Oxidative Phosphorylation